Reactions with no subsystem in Eubacterium ramulus (part 2 of 2)
Subsystem of 39490.0 (lanl/friendlyNets), a genome-scale metabolic model of Eubacterium ramulus. It holds 260 reactions and 221 genes.

126. N-Acetyl-D-glucosamine(anhydrous)N-Acetylmuramyl-tetrapeptide beta -1,4-N-acetylglucosaminidase (rxn08078_c0)
   N-Acetyl-D-glucosamine(anhydrous)N-Acetylmuramyl-tetrapeptide + H2O ⇌ N-Acetyl-D-glucosamine + 1,6-anhydrous-N-Acetylmuramyl-tetrapeptide  (cytosol)
   Genes: WP_270366755.1

127. anhydrous-N-Acetylmuramyl-tetrapeptide amidase (rxn08124_c0)
   H2O + 1,6-anhydrous-N-Acetylmuramyl-tetrapeptide ⇌ L-alanine-D-glutamate-meso-2,6-diaminoheptanedioate-D-alanine + 1,6-anhydrous-N-Acetylmuramate  (cytosol)
   Genes: WP_242979887.1 or WP_118703239.1

128. N-Acetyl-D-glucosamine(anhydrous)N-Acetylmuramyl-tetrapeptide amidase (rxn08076_c0)
   H2O + N-Acetyl-D-glucosamine(anhydrous)N-Acetylmuramyl-tetrapeptide ⇌ L-alanine-D-glutamate-meso-2,6-diaminoheptanedioate-D-alanine + N-Acetyl-D-glucosamine(anhydrous)N-Acetylmuramic acid  (cytosol)
   Genes: WP_242979887.1 or WP_118703239.1

129. N-Acetyl-D-glucosamine(anhydrous)N-Acetylmuramyl-tripeptide amidase (rxn08073_c0)
   N-Acetyl-D-glucosamine(anhydrous)N-Acetylmuramyl-tripeptide + H2O ⇌ L-alanine-D-glutamate-meso-2,6-diaminoheptanedioate + N-Acetyl-D-glucosamine(anhydrous)N-Acetylmuramic acid  (cytosol)
   Genes: WP_242979887.1 or WP_118703239.1

130. anhydrous-N-Acetylmuramyl-tripeptide amidase (rxn08123_c0)
   1,6-anhydrous-N-Acetylmuramyl-tripeptide + H2O ⇌ 1,6-anhydrous-N-Acetylmuramate + L-alanine-D-glutamate-meso-2,6-diaminoheptanedioate  (cytosol)
   Genes: WP_242979887.1 or WP_118703239.1

131. lactate oxidation (rxn08792_c0), EC 1.1.2.3
   L-Lactate + Ubiquinone-8 → Pyruvate + Ubiquinol-8  (cytosol)
   Genes: WP_118702717.1

132. UTP:pyruvate 2-O-phosphotransferase (rxn00460_c0), EC 2.7.1.40
   UTP + Pyruvate → UDP + Phosphoenolpyruvate + H+  (cytosol)
   Genes: WP_109216463.1

133. pyruvate ferredoxin oxidoreductase (rxn05938_c0), EC 1.2.7.1
   Reducedferredoxin + CO2 + Acetyl-CoA + H+ ⇌ Oxidizedferredoxin + CoA + Pyruvate  (cytosol)
   Genes: ACIRUQ_RS04075 or WP_270367428.1 or WP_109215910.1 or WP_270366647.1 or WP_109214708.1 or WP_118701975.1

134. CTP:pyruvate 2-O-phosphotransferase (rxn00411_c0), EC 2.7.1.40
   Pyruvate + CTP → Phosphoenolpyruvate + H+ + CDP  (cytosol)
   Genes: WP_109216463.1

135. pyruvate carboxylase (rxn11274_c0)
   H2O + ATP + CO2 + Pyruvate → ADP + Phosphate + Oxaloacetate + 2 H+  (cytosol)

136. 2-oxoglutarate synthase (rev) (rxn05939_c0), EC 1.2.7.3
   CO2 + H+ + Succinyl-CoA + Reducedferredoxin ⇌ CoA + 2-Oxoglutarate + Oxidizedferredoxin  (cytosol)
   Genes: WP_109215772.1

137. 8-methyl-trans-dec-2-enoyl-ACP:NAD+ oxidoreductase (A-specific) (rxn05435_c0), EC 1.3.1.0
   8-methyl-trans-dec-2-enoyl-ACP + NADH + H+ → 8-methyl-decanoyl-ACP + NAD  (cytosol)
   Genes: WP_158582229.1

138. 14-methyl-trans-pentadec-2-enoyl-ACP:NAD+ oxidoreductase (A-specific) (rxn05450_c0), EC 1.3.1.0
   14-methyl-trans-pentadec-2-enoyl-ACP + NADH + H+ → 14-methyl-pentadecanoyl-ACP + NAD  (cytosol)
   Genes: WP_158582229.1

139. 4-methyl-3-oxo-pentanoyl-ACP:NADP+ oxidoreductase (rxn05410_c0), EC 1.1.1.0
   4-methyl-3-oxo-pentanoyl-ACP + NADPH + H+ ⇌ 4-methyl-3-hydroxy-pentanoyl-ACP + NADP  (cytosol)
   Genes: WP_158582161.1 or WP_270362755.1

140. 10-methyl-3-oxo-undecanoyl-ACP:NADP+ oxidoreductase (rxn05422_c0), EC 1.1.1.0
   10-methyl-3-oxo-undecanoyl-ACP + NADPH + H+ ⇌ 10-methyl-3-hydroxy-undecanoyl-ACP + NADP  (cytosol)
   Genes: WP_158582161.1 or WP_270362755.1

141. 5-methyl-3-oxo-hexanoyl-ACP:NADP+ oxidoreductase (rxn05385_c0), EC 1.1.1.0
   5-methyl-3-oxo-hexanoyl-ACP + NADPH + H+ ⇌ 5-methyl-3-hydroxy-hexanoyl-ACP + NADP  (cytosol)
   Genes: WP_158582161.1 or WP_270362755.1

142. Undecaprenyl-diphospho-N-acetylmuramoyl-(N-acetylglucosamine)- (rxn03406_c0), EC 6.3.1.2
   Undecaprenyl-diphospho-N-acetylmuramoyl-(N-acetylglucosamine)-L-alanyl-D-glutamyl-L-lysyl-D-alanyl-D-alanine + ATP + NH3 → Undecaprenyl-diphospho-N-acetylmuramoyl-(N-acetylglucosamine)-L-alanyl-D-glutaminyl-L-lysyl-D-alanyl-D-alanine + ADP + Phosphate + H+  (cytosol)
   Genes: WP_118702708.1

143. 10-methyl-trans-undec-2-enoyl-ACP:NAD+ oxidoreductase (A-specific) (rxn05448_c0), EC 1.3.1.0
   10-methyl-trans-undec-2-enoyl-ACP + NADH + H+ → 10-methyl-undecanoyl-ACP + NAD  (cytosol)
   Genes: WP_158582229.1

144. 6-methyl-trans-hept-2-enoyl-ACP:NAD+ oxidoreductase (A-specific) (rxn05446_c0), EC 1.3.1.0
   6-methyl-trans-hept-2-enoyl-ACP + NADH + H+ → 6-methyl-heptanoyl-ACP + NAD  (cytosol)
   Genes: WP_158582229.1

145. guanylate kinase (GMP:dATP) (rxn09562_c0)
   H+ + dATP + GMP ⇌ GDP + dADP  (cytosol)
   Genes: WP_109214587.1

146. Isomaltose 6-alpha-D-glucanohydrolase (rxn01259_c0), EC 3.2.1.10
   Brachiose + H2O → 2 D-Glucose  (cytosol)
   Genes: WP_243115662.1

147. RNA transcription (rxn13784_c0)
   → RNA transcription  (cytosol)
   Genes: (WP_270367905.1 or WP_109214645.1) and WP_270367071.1 and WP_177957936.1 and (WP_270367337.1 or WP_177957583.1) and WP_109216017.1 and (WP_270367905.1 or WP_109214645.1) and WP_109215619.1

148. murein D,D-carboxypeptidase (murein5p4p) (periplasm) (rxn08893_c0), EC 3.4.16.4
   two linked disacharide pentapeptide and tetrapeptide murein units (uncrosslinked, middle of chain) + H2O ⇌ D-Alanine + two linked disacharide tetrapeptide murein units (uncrosslinked, middle of chain)  (cytosol)
   Genes: WP_270367641.1 or WP_118702275.1 or WP_055218800.1 or WP_270368123.1 or WP_270366550.1 or WP_158582199.1 or WP_270367271.1

149. murein D,D-carboxypeptidase (murein5px4p) (periplasm) (rxn08890_c0), EC 3.4.16.4
   two disacharide linked murein units, pentapeptide crosslinked tetrapeptide (A2pm->D-ala) (middle of chain) + H2O ⇌ D-Alanine + two disacharide linked murein units, tetrapeptide corsslinked tetrapeptide (A2pm->D-ala) (middle of chain)  (cytosol)
   Genes: WP_270367641.1 or WP_118702275.1 or WP_055218800.1 or WP_270368123.1 or WP_270366550.1 or WP_158582199.1 or WP_270367271.1

150. D-alanine-poly(phosphoribitol) ligase (rxn10191_c0), EC 6.1.1.13
   45 ATP + 45 D-Alanine + Prenol-45n teichoic acid → Prenol-45n teichoic acid-alanine substituted + 45 PPi + 45 AMP + 90 H+  (cytosol)

151. stearoyl-lipoteichoic acid synthesis (n=24), unlinked, D-alanine substituted (rxn10318_c0)
   24 ATP + 24 D-Alanine + Stearoyllipoteichoic acid (n=24), linked, unsubstituted → 24 PPi + 24 AMP + 48 H+ + Stearoyllipoteichoic acid (n=24), linked, D-alanine substituted  (cytosol)

152. murein D,D-endopeptidase (murein4px4p) (periplasm) (rxn08895_c0)
   two disacharide linked murein units, tetrapeptide corsslinked tetrapeptide (A2pm->D-ala) (middle of chain) + H2O ⇌ two linked disacharide tetrapeptide murein units (uncrosslinked, middle of chain)  (cytosol)
   Genes: WP_270367641.1 or WP_118702275.1 or WP_055218800.1 or WP_270368123.1 or WP_270366550.1 or WP_158582199.1 or WP_270367271.1

153. 3-hydroxyacyl-[acyl-carrier-protein] dehydratase (n-C18:1) (rxn07980_c0), EC 4.2.1.61
   (R)-3-hydroxy-cis-vacc-11-enoyl-[acyl-carrier protein] ⇌ trans-3-cis-11-vacceoyl-[acyl-carrier protein] + H2O  (cytosol)
   Genes: WP_109216975.1 or WP_109216890.1

154. CDP-diacylglycerol synthetase (n-C12:0) (rxn08306_c0), EC 2.7.7.41
   1,2-didodecanoyl-sn-glycerol 3-phosphate + CTP → CDP-1,2-didodecanoylglycerol + PPi + H+  (cytosol)
   Genes: WP_270367507.1

155. 7-methyl-3-oxo-octanoyl-ACP:NADP+ oxidoreductase (rxn05389_c0), EC 1.1.1.0
   7-methyl-3-oxo-octanoyl-ACP + NADPH + H+ ⇌ NADP + 7-methyl-3-hydroxy-octanoyl-ACP  (cytosol)
   Genes: WP_158582161.1 or WP_270362755.1

156. 7-methyl-3-hydroxy-octanoyl-ACP hydro-lyase (rxn05390_c0), EC 4.2.1.0
   7-methyl-3-hydroxy-octanoyl-ACP ⇌ H2O + 7-methyl-trans-oct-2-enoyl-ACP  (cytosol)
   Genes: WP_109216975.1 or WP_109216890.1

157. 7-methyl-trans-oct-2-enoyl-ACP:NAD+ oxidoreductase (A-specific) (rxn05440_c0), EC 1.3.1.0
   NADH + 7-methyl-trans-oct-2-enoyl-ACP + H+ → NAD + 7-methyl-octanoyl-ACP  (cytosol)
   Genes: WP_158582229.1

158. Acetyl-CoA:maltose O-acetyltransferase (rxn01133_c0), EC 2.3.1.79
   Acetyl-CoA + Maltose → Acetyl-maltose + CoA  (cytosol)
   Genes: WP_270368022.1

159. aminopeptidase (rxn12643_c0), EC 3.4.13.18
   Ala-Leu + H2O → L-Alanine + L-Leucine  (cytosol)
   Genes: WP_118702724.1 or WP_118703045.1

160. FACOAL170(anteiso) (rxn05251_c0), EC 6.2.1.3
   fa12 + ATP + CoA → fa12coa + PPi + AMP  (cytosol)
   Genes: WP_270366540.1 or WP_270368277.1

161. Protein biosynthesis (rxn13782_c0)
   → Protein biosynthesis  (cytosol)
   Genes: (WP_270367390.1 and (WP_270367484.1 or WP_118392684.1 or WP_270367497.1) and WP_118701776.1 and WP_109214975.1 and WP_109216268.1 and WP_109214643.1 and WP_270367704.1 and rpmA and WP_109216008.1 and WP_109216006.1 and WP_109215841.1 and rpsU and ACIRUQ_RS00275 and WP_109217041.1 and WP_109214488.1 and WP_109216014.1 and WP_021738935.1 and (WP_118702960.1 or WP_270367421.1) and rplP and WP_109216099.1 and rpmI and rpsS and rpsJ and WP_270367419.1 and WP_109216601.1 and WP_109215998.1 and WP_109215387.1 and WP_109215714.1 and WP_109215494.1 and rplN and WP_109216792.1 and rpmH and WP_109214972.1 and WP_109214541.1 and WP_109215999.1 and WP_270367420.1 and WP_109216003.1 and WP_270367644.1 and WP_109216009.1 and WP_109217035.1 and WP_177956883.1 and WP_109214518.1 and rpmG and WP_270367773.1 and WP_109216001.1 and WP_109214550.1 and WP_109214347.1 and rpsQ and WP_109216124.1 and WP_109214642.1 and WP_109216005.1 and WP_270367411.1 and WP_109216004.1 and rpsF and rpmJ and WP_207657009.1 and WP_270366653.1 and rpsO and WP_109216007.1 and WP_109216018.1 and WP_109216016.1 and WP_270363552.1 and rpmE and WP_177976359.1 and WP_109214647.1 and WP_270366654.1 and WP_109216015.1 and rplV and WP_109215353.1 and rpmC and WP_109214610.1 and WP_109216002.1) or WP_109214644.1 or WP_270368280.1 or WP_270367146.1 or WP_109214641.1

162. 14-methyl-3-oxo-pentadecanoyl-ACP:NADP+ oxidoreductase (rxn05430_c0), EC 1.1.1.0
   14-methyl-3-oxo-pentadecanoyl-ACP + NADPH + H+ ⇌ 14-methyl-3-hydroxy-pentadecanoyl-ACP + NADP  (cytosol)
   Genes: WP_158582161.1 or WP_270362755.1

163. polyphosphate kinase (rxn09176_c0), EC 2.7.4.1
   ATP + Phosphate ⇌ ADP + PPi  (cytosol)
   Genes: WP_270367599.1

164. 6-methyl-3-oxo-octanoyl-ACP:NADP+ oxidoreductase (rxn05364_c0), EC 1.1.1.0
   6-methyl-3-oxo-octanoyl-ACP + NADPH + H+ ⇌ NADP + 6-methyl-3-hydroxy-octanoyl-ACP  (cytosol)
   Genes: WP_158582161.1 or WP_270362755.1

165. 6-methyl-3-hydroxy-octanoyl-ACP hydro-lyase (rxn05365_c0), EC 4.2.1.0
   6-methyl-3-hydroxy-octanoyl-ACP ⇌ H2O + 6-methyl-trans-oct-2-enoyl-ACP  (cytosol)
   Genes: WP_109216975.1 or WP_109216890.1

166. 6-methyl-trans-oct-2-enoyl-ACP:NAD+ oxidoreductase (A-specific) (rxn05434_c0), EC 1.3.1.0
   6-methyl-trans-oct-2-enoyl-ACP + NADH + H+ → 6-methyl-octanoyl-ACP + NAD  (cytosol)
   Genes: WP_158582229.1

167. CDP-diacylglycerol synthetase (n-C16:1) (rxn08310_c0), EC 2.7.7.41
   1,2-dihexadec-9-enoyl-sn-glycerol 3-phosphate + CTP → CDP-1,2-dihexadec-9-enoylglycerol + PPi + H+  (cytosol)
   Genes: WP_270367507.1

168. anteisopentadecanoyl-phosphatidate cytidylyltransferase (rxn10224_c0), EC 2.7.7.41
   1,2-dianteisopentadecanoyl-sn-glycerol 3-phosphate + CTP → PPi + H+ + CDP-1,2-dianteisopentadecanoylglycerol  (cytosol)
   Genes: WP_270367507.1

169. 12-methyl-3-oxo-tetra-decanoyl-ACP:NADP+ oxidoreductase (rxn05376_c0), EC 1.1.1.0
   12-methyl-3-oxo-tetra-decanoyl-ACP + NADPH + H+ ⇌ NADP + 12-methyl-3-hydroxy-tetra-decanoyl-ACP  (cytosol)
   Genes: WP_158582161.1 or WP_270362755.1

170. 12-methyl-3-hydroxy-tetra-decanoyl-ACP hydro-lyase (rxn05377_c0), EC 4.2.1.0
   12-methyl-3-hydroxy-tetra-decanoyl-ACP ⇌ 12-methyl-trans-tetra-dec-2-enoyl-ACP + H2O  (cytosol)
   Genes: WP_109216975.1 or WP_109216890.1

171. 12-methyl-trans-tetra-dec-2-enoyl-ACP:NAD+ oxidoreductase (A-specific) (rxn05437_c0), EC 1.3.1.0
   NADH + H+ + 12-methyl-trans-tetra-dec-2-enoyl-ACP → 12-methyl-tetra-decanoyl-ACP + NAD  (cytosol)
   Genes: WP_158582229.1

172. Lysophospholipase L2 (2-acylglycerophosphoglycerol, n-C14:1) (rxn08847_c0), EC 3.1.1.5
   2-Acyl-sn-glycero-3-phosphoglycerol tetradec-7-enoyl + H2O → H+ + Glycerophosphoglycerol + tetradecenoate  (cytosol)
   Genes: WP_109216033.1 or WP_177957919.1

173. 14-methyl-3-oxo-hexa-decanoyl-ACP:NADP+ oxidoreductase (rxn05380_c0), EC 1.1.1.0
   14-methyl-3-oxo-hexa-decanoyl-ACP + NADPH + H+ ⇌ 14-methyl-3-hydroxy-hexa-decanoyl-ACP + NADP  (cytosol)
   Genes: WP_158582161.1 or WP_270362755.1

174. 1-Deoxy-D-xylulose kinase (rxn08380_c0), EC 2.7.1.-
   1-Deoxy-D-xylulose + ATP → ADP + H+ + 1-deoxy-D-xylulose5-phosphate  (cytosol)
   Genes: WP_270367777.1

175. Maltodextrin glucosidase (dextrin) (rxn09989_c0)
   Dextrin + 5 H2O → 6 D-Glucose  (cytosol)
   Genes: WP_243115662.1

176. 11-methyl-3-oxo-dodecanoyl-ACP:NADP+ oxidoreductase (rxn05397_c0), EC 1.1.1.0
   11-methyl-3-oxo-dodecanoyl-ACP + NADPH + H+ ⇌ 11-methyl-3-hydroxy-dodecanoyl-ACP + NADP  (cytosol)
   Genes: WP_158582161.1 or WP_270362755.1

177. 15-methyl-3-oxo-hexa-decanoyl-ACP:NADP+ oxidoreductase (rxn05405_c0), EC 1.1.1.0
   15-methyl-3-oxo-hexa-decanoyl-ACP + NADPH + H+ ⇌ 15-methyl-3-hydroxy-hexa-decanoyl-ACP + NADP  (cytosol)
   Genes: WP_158582161.1 or WP_270362755.1

178. ATP:D-fructose 6-phosphotransferase (rxn00547_c0), EC 2.7.1.1, 2.7.1.4
   D-Fructose + ATP → ADP + H+ + D-fructose-6-phosphate  (cytosol)
   Genes: WP_270368389.1 or WP_270368326.1

179. D-glucose-6-phosphate aldose-ketose-isomerase (rxn00558_c0), EC 5.3.1.9
   D-glucose-6-phosphate ⇌ D-fructose-6-phosphate  (cytosol)
   Genes: WP_109215149.1 or WP_109216586.1 or WP_109215364.1

180. 1-octadec-7-enoyl-sn-glycerol 3-phosphate O-acyltransferase (n-C18:1) (rxn08089_c0), EC 2.3.1.51
   Octadecenoyl-ACP + H+ + 1-octadec-11-enoyl-sn-glycerol 3-phosphate → 1,2-dioctadec-11-enoyl-sn-glycerol 3-phosphate + ACP  (cytosol)
   Genes: WP_118701830.1

181. CDP-diacylglycerol synthetase (n-C18:1) (rxn08312_c0), EC 2.7.7.41
   CTP + 1,2-dioctadec-11-enoyl-sn-glycerol 3-phosphate → PPi + H+ + CDP-1,2-dioctadec-11-enoylglycerol  (cytosol)
   Genes: WP_270367507.1

182. 11-methyl-trans-dodec-2-enoyl-ACP:NAD+ oxidoreductase (A-specific) (rxn05442_c0), EC 1.3.1.0
   11-methyl-trans-dodec-2-enoyl-ACP + NADH + H+ → 11-methyl-dodecanoyl-ACP + NAD  (cytosol)
   Genes: WP_158582229.1

183. anteisoheptadecanoyl-phosphatidate cytidylyltransferase (rxn10221_c0), EC 2.7.7.41
   1,2-dianteisoheptadecanoyl-sn-glycerol 3-phosphate + CTP → CDP-1,2-dianteisoheptadecanoylglycerol + PPi + H+  (cytosol)
   Genes: WP_270367507.1

184. 3-hydroxyacyl-[acyl-carrier-protein] dehydratase (n-C18:0) (rxn07979_c0), EC 4.2.1.61
   R-3-Hydroxyoctadecanoyl-acyl-carrierprotein- ⇌ trans-octadec-2-enoyl-[acyl-carrier protein] + H2O  (cytosol)
   Genes: WP_109216975.1 or WP_109216890.1

185. enoyl-[acyl-carrier-protein] reductase (NADH) (n-C18:0) (rxn08396_c0), EC 1.3.1.9
   NADH + H+ + trans-octadec-2-enoyl-[acyl-carrier protein] ⇌ Octadecanoyl-ACP + NAD  (cytosol)
   Genes: WP_158582229.1

186. teichuronic acid (n=45), unlinked, GalNAc-GlcA repeated (rxn09996_c0)
   45 UDP-N-acetyl-D-galactosamine + 45 UDPglucuronate ⇌ teichuronic acid (GlcA + GalNac, 45 repeating unit) + 45 UDP + 45 UMP  (cytosol)
   Genes: WP_109214535.1

187. 3-Oxooctodecanoyl-ACP:malonyl-[acyl-carrier-protein] C-acyltransferase (decarboxylating) (rxn05460_c0), EC 2.3.1.0
   hexadecanoyl-acp + Malonyl-acyl-carrierprotein- → CO2 + ACP + 3-Oxooctodecanoyl-ACP  (cytosol)
   Genes: WP_118703419.1

188. 3-Hydroxyoctodecanoyl-ACP:NADP+ oxidoreductase (rxn05461_c0), EC 1.1.1.0
   3-Oxooctodecanoyl-ACP + NADPH + H+ ⇌ 3-Hydroxyoctodecanoyl-ACP + NADP  (cytosol)
   Genes: WP_109216893.1 or WP_158582161.1 or WP_270362755.1

189. trans-Octodec-2-enoyl-ACP hydro-lyase (rxn05462_c0), EC 4.2.1.0
   3-Hydroxyoctodecanoyl-ACP ⇌ trans-Octodec-2-enoyl-ACP + H2O  (cytosol)
   Genes: WP_109216975.1 or WP_109216890.1

190. 9-methyl-3-oxo-decanoyl-ACP:NADP+ oxidoreductase (rxn05393_c0), EC 1.1.1.0
   9-methyl-3-oxo-decanoyl-ACP + NADPH + H+ ⇌ 9-methyl-3-hydroxy-decanoyl-ACP + NADP  (cytosol)
   Genes: WP_158582161.1 or WP_270362755.1

191. 9-methyl-3-hydroxy-decanoyl-ACP hydro-lyase (rxn05394_c0), EC 4.2.1.0
   9-methyl-3-hydroxy-decanoyl-ACP ⇌ 9-methyl-trans-dec-2-enoyl-ACP + H2O  (cytosol)
   Genes: WP_109216975.1 or WP_109216890.1

192. 9-methyl-trans-dec-2-enoyl-ACP:NAD+ oxidoreductase (A-specific) (rxn05441_c0), EC 1.3.1.0
   NADH + H+ + 9-methyl-trans-dec-2-enoyl-ACP → 9-methyl-decanoyl-ACP + NAD  (cytosol)
   Genes: WP_158582229.1

193. Lysophospholipase L2 (2-acylglycerophosphoethanolamine, n-C14:1) (rxn08840_c0), EC 3.1.1.5
   2-Acyl-sn-glycero-3-phosphoethanolamine tetradec-7-enoyl + H2O → H+ + Glycerophosphoethanolamine + tetradecenoate  (cytosol)
   Genes: WP_109216033.1 or WP_177957919.1

194. 10-methyl-trans-dodec-2-enoyl-ACP:NAD+ oxidoreductase (A-specific) (rxn05436_c0), EC 1.3.1.0
   10-methyl-trans-dodec-2-enoyl-ACP + NADH + H+ → 10-methyl-dodecanoyl-ACP + NAD  (cytosol)
   Genes: WP_158582229.1

195. FACOAL140(ISO) (rxn05247_c0), EC 6.2.1.3
   fa1 + ATP + CoA → fa1coa + PPi + AMP  (cytosol)
   Genes: WP_270366540.1 or WP_270368277.1

196. CDP-diacylglycerol synthetase (n-C16:0) (rxn08309_c0), EC 2.7.7.41
   1,2-dihexadecanoyl-sn-glycerol 3-phosphate + CTP → PPi + H+ + CDP-1,2-dihexadecanoylglycerol  (cytosol)
   Genes: WP_270367507.1

197. Glycolate oxidase (rxn08655_c0)
   Glycolate + Ubiquinone-8 ⇌ Glyoxalate + Ubiquinol-8  (cytosol)
   Genes: WP_270366952.1

198. RXN-13329 (rxn23589_c0)
   NH3 + Glyoxalate → H2O + Iminoglycine  (cytosol)

199. PPTT (rxn03892_c0), EC 2.5.1.-, 2.5.1.33
   Isopentenyldiphosphate + pendp → PPi + H+ + all-trans-Hexaprenyl diphosphate  (cytosol)
   Genes: WP_109215381.1 or WP_109216431.1

200. trans-hexaprenyltranstransferase (rxn03891_c0), EC 2.5.1.-, 2.5.1.30
   Isopentenyldiphosphate + all-trans-Hexaprenyl diphosphate → all-trans-Heptaprenyl diphosphate + PPi + H+  (cytosol)
   Genes: WP_109215381.1 or WP_109216431.1

201. rxn12008 (rxn12008_c0), EC 2.5.1.-
   Isopentenyldiphosphate + all-trans-Heptaprenyl diphosphate → Farnesylfarnesylgeraniol + PPi + H+  (cytosol)

202. 4-methyl-trans-pent-2-enoyl-ACP:NAD+ oxidoreductase (A-specific) (rxn05445_c0), EC 1.3.1.0
   4-methyl-trans-pent-2-enoyl-ACP + NADH + H+ → 4-methyl-pentanoyl-ACP + NAD  (cytosol)
   Genes: WP_158582229.1

203. 12-methyl-trans-tridec-2-enoyl-ACP:NAD+ oxidoreductase (A-specific) (rxn05449_c0), EC 1.3.1.0
   12-methyl-trans-tridec-2-enoyl-ACP + NADH + H+ → 12-methyl-tridecanoyl-ACP + NAD  (cytosol)
   Genes: WP_158582229.1

204. FACOAL170(ISO) (rxn05252_c0), EC 6.2.1.3
   fa11 + ATP + CoA → fa11coa + PPi + AMP  (cytosol)
   Genes: WP_270366540.1 or WP_270368277.1

205. Lysophospholipase L1 (2-acylglycerophosphoethanolamine, n-C18:0) (periplasm) (rxn08808_c0), EC 3.1.1.5
   H2O + H+ + L-2-Lysophosphatidylethanolamine → Glycerophosphoethanolamine + ocdca  (cytosol)
   Genes: WP_109216033.1 or WP_177957919.1

206. 14-methyl-trans-hexa-dec-2-enoyl-ACP:NAD+ oxidoreductase (A-specific) (rxn05438_c0), EC 1.3.1.0
   14-methyl-trans-hexa-dec-2-enoyl-ACP + NADH + H+ → 14-methyl-hexa-decanoyl-ACP + NAD  (cytosol)
   Genes: WP_158582229.1

207. FACOAL150(ISO) (rxn05249_c0), EC 6.2.1.3
   fa3 + ATP + CoA → fa3coa + PPi + AMP  (cytosol)
   Genes: WP_270366540.1 or WP_270368277.1

208. isopentadecanoyl-phosphatidate cytidylyltransferase (rxn10223_c0), EC 2.7.7.41
   1,2-diisopentadecanoyl-sn-glycerol 3-phosphate + CTP → PPi + H+ + CDP-1,2-diisopentadecanoylglycerol  (cytosol)
   Genes: WP_270367507.1

209. 3-Hydroxy-2-methylpropanoate:NAD+ oxidoreductase (rxn01480_c0), EC 1.1.1.31
   3-Hydroxyisobutyrate + NAD ⇌ 3-Oxo-2-methylpropanoate + NADH + H+  (cytosol)
   Genes: WP_118702731.1 or WP_118701748.1 or WP_270367138.1

210. Dihydrolipoamide:NAD+ oxidoreductase (rxn01241_c0), EC 1.8.1.4
   NAD + Dihydrolipoamide ⇌ NADH + H+ + Lipoamide  (cytosol)
   Genes: WP_118701755.1

211. Lysophospholipase L2 (2-acylglycerophosphotidate, n-C14:1) (rxn08819_c0), EC 3.1.1.5
   2-tetradec-7-enoyl-sn-glycerol 3-phosphate + H2O → 2 H+ + Glycerol-3-phosphate + tetradecenoate  (cytosol)
   Genes: WP_109216033.1 or WP_177957919.1

212. murein D,D-endopeptidase (murein4px4px4p) (periplasm) (rxn08898_c0)
   three disacharide linked murein units (tetrapeptide crosslinked tetrapeptide (A2pm->D-ala) & tetrapeptide corsslinked tetrapeptide (A2pm->D-ala)) (middle of chain) + H2O ⇌ three disacharide linked murein units (tetrapeptide crosslinked tetrapeptide (A2pm->D-ala), one uncrosslinked tetrapaptide) (middle of chain)  (cytosol)
   Genes: WP_270367641.1 or WP_118702275.1 or WP_055218800.1 or WP_270368123.1 or WP_270366550.1 or WP_158582199.1 or WP_270367271.1

213. 4-methyl-trans-hex-2-enoyl-ACP:NAD+ oxidoreductase (A-specific) (rxn05433_c0), EC 1.3.1.0
   4-methyl-trans-hex-2-enoyl-ACP + NADH + H+ → 4-methyl-hexanoyl-ACP + NAD  (cytosol)
   Genes: WP_158582229.1

214. 6-methyl-3-oxo-heptanoyl-ACP:NADP+ oxidoreductase (rxn05414_c0), EC 1.1.1.0
   6-methyl-3-oxo-heptanoyl-ACP + NADPH + H+ ⇌ 6-methyl-3-hydroxy-heptanoyl-ACP + NADP  (cytosol)
   Genes: WP_158582161.1 or WP_270362755.1

215. (R,R)-tartrate carboxy-lyase (D-glycerate-forming) (rxn01285_c0), EC 4.1.1.73
   H+ + Tartrate → CO2 + Glycerate  (cytosol)
   Genes: WP_118702755.1

216. 8-methyl-trans-non-2-enoyl-ACP:NAD+ oxidoreductase (A-specific) (rxn05447_c0), EC 1.3.1.0
   8-methyl-trans-non-2-enoyl-ACP + NADH + H+ → 8-methyl-nonanoyl-ACP + NAD  (cytosol)
   Genes: WP_158582229.1

217. Undecaprenyl-diphospho-N-acetylmuramoyl-(N-acetylglucosamine)- (rxn03409_c0), EC 6.3.1.2
   ATP + NH3 + Undecaprenyl-diphospho-N-acetylmuramoyl--N-acetylglucosamine-L-ala-D-glu-meso-2-6-diaminopimeloyl-D-ala-D-ala → Undecaprenyl-diphospho-N-acetylmuramoyl-(N-acetylglucosamine)-L-alanyl-D-glutaminyl-meso-2,6-diaminopimeloyl-D-alanyl-D-alanine + ADP + Phosphate + H+  (cytosol)
   Genes: WP_118702708.1

218. 3-hydroxyacyl-[acyl-carrier-protein] dehydratase (n-C14:1) (rxn07977_c0), EC 4.2.1.61
   (R)-3-hydroxy-cis-myristol-7-eoyl-[acyl-carrier protein] ⇌ trans-3-cis-7-myristoleoyl-[acyl-carrier protein] + H2O  (cytosol)
   Genes: WP_109216975.1 or WP_109216890.1

219. 8-methyl-3-oxo-decanoyl-ACP:NADP+ oxidoreductase (rxn05368_c0), EC 1.1.1.0
   8-methyl-3-oxo-decanoyl-ACP + NADPH + H+ ⇌ 8-methyl-3-hydroxy-decanoyl-ACP + NADP  (cytosol)
   Genes: WP_158582161.1 or WP_270362755.1

220. 4-methyl-3-oxo-hexanoyl-ACP:NADP+ oxidoreductase (rxn05360_c0), EC 1.1.1.0
   4-methyl-3-oxo-hexanoyl-ACP + NADPH + H+ ⇌ 4-methyl-3-hydroxy-hexanoyl-ACP + NADP  (cytosol)
   Genes: WP_158582161.1 or WP_270362755.1

221. hydrogen peroxide reductase (thioredoxin) (rxn09296_c0), EC 1.11.1.-
   H2O2 + trdrd → 2 H2O + trdox  (cytosol)
   Genes: bcp

222. Cystathionine L-homocysteine-lyase (deaminating) (rxn00950_c0), EC 4.4.1.8
   Cystathionine + H2O → NH3 + Pyruvate + Homocysteine  (cytosol)
   Genes: WP_270367671.1

223. 4-amino-2-methyl-5-phosphomethylpyrimidine synthetase (rxn08131_c0)
   H2O + NAD + AIR ⇌ NADH + 2 Formate + 4 H+ + 4-Amino-5-phosphomethyl-2-methylpyrimidine  (cytosol)
   Genes: WP_270367635.1

224. isoheptadecanoyl-phosphatidate cytidylyltransferase (rxn10220_c0), EC 2.7.7.41
   1,2-diisoheptadecanoyl-sn-glycerol 3-phosphate + CTP → PPi + H+ + CDP-1,2-diisoheptadecanoylglycerol  (cytosol)
   Genes: WP_270367507.1

225. 10-methyl-3-oxo-dodecanoyl-ACP:NADP+ oxidoreductase (rxn05372_c0), EC 1.1.1.0
   10-methyl-3-oxo-dodecanoyl-ACP + NADPH + H+ ⇌ 10-methyl-3-hydroxy-dodecanoyl-ACP + NADP  (cytosol)
   Genes: WP_158582161.1 or WP_270362755.1

226. 12-methyl-3-oxo-tridecanoyl-ACP:NADP+ oxidoreductase (rxn05426_c0), EC 1.1.1.0
   12-methyl-3-oxo-tridecanoyl-ACP + NADPH + H+ ⇌ 12-methyl-3-hydroxy-tridecanoyl-ACP + NADP  (cytosol)
   Genes: WP_158582161.1 or WP_270362755.1

227. polyphosphate kinase (rxn00104_c0), EC 2.7.4.1
   ATP + PPi + H+ ⇌ ADP + Triphosphate  (cytosol)
   Genes: WP_270367599.1

228. adenylate kinase (Inorganic triphosphate) (rxn10052_c0)
   AMP + Triphosphate ⇌ ADP + PPi  (cytosol)
   Genes: WP_109216011.1

229. rxn42230_c0, EC 2.5.1.17
   Reduced-Flavoproteins + 2 Cbi(II) + 2 ATP ⇌ Oxidized-Flavoproteins + 3 H+ + 2 Triphosphate + 2 Adenosyl cobinamide  (cytosol)
   Genes: WP_177957057.1 or WP_109216298.1

230. 5-methyl-trans-hex-2-enoyl-ACP:NAD+ oxidoreductase (A-specific) (rxn05439_c0), EC 1.3.1.0
   5-methyl-trans-hex-2-enoyl-ACP + NADH + H+ → 5-methyl-hexanoyl-ACP + NAD  (cytosol)
   Genes: WP_158582229.1

231. (S)-2-Aceto-2-hydroxybutanoate pyruvate-lyase (carboxylating) (rxn03194_c0), EC 2.2.1.6
   2-Oxobutyrate + 2-Hydroxyethyl-ThPP ⇌ TPP + 2-Aceto-2-hydroxybutanoate  (cytosol)
   Genes: (ilvN or WP_109216041.1) and (WP_270366577.1 or WP_270362916.1)

232. rxn04132 (rxn04132_c0)
   5-Hydroxyisourate + H2O → CO2 + H+ + (R)-Allantoin  (cytosol)

233. rxn04133 (rxn04133_c0)
   H2O + 5-Hydroxyisourate → Allantoin + CO2 + H+  (cytosol)

234. O-Succinylbenzoyl-CoA 1,4-dihydroxy-2-naphthoate-lyase (rxn02898_c0), EC 4.1.3.36
   Succinylbenzoyl-CoA → CoA + 1-4-Dihydroxy-2-naphthoate  (cytosol)

235. TECA4S (rxn10197_c0)
   H2O + 30 UDP-glucose + 30 UDP-N-acetyl-D-galactosamine → 30 UDP + 30 H+ + 30 UMP + tcam  (cytosol)

236. Biotin synthase (rxn12868_c0)
   H2O + ATP + 2 NAD + H2S + Dethiobiotin → 2 NADH + PPi + AMP + 3 H+ + BIOT  (cytosol)

237. stearoyl-UDP-glucosyltransferase (monoglucosyl) (rxn10282_c0)
   1,2-Diacyl-sn-glycerol dioctadecanoyl + UDP-glucose → Monoglucosyl-1,2 distearoylglycerol + UDP  (cytosol)

238. stearoyl-UDP-glucosyltransferase (diglucosyl) (rxn10273_c0)
   UDP-glucose + Monoglucosyl-1,2 distearoylglycerol → UDP + Diglucosyl-1,2 distearoylglycerol  (cytosol)

239. stearoyl-lipoteichoic acid synthesis (n=24), linked, unsubstituted (rxn10291_c0), EC 2.7.8.12
   Diglucosyl-1,2 distearoylglycerol + 24 CDPglycerol → 24 CMP + 24 H+ + Stearoyllipoteichoic acid (n=24), linked, unsubstituted  (cytosol)

240. stearoyl-lipoteichoic acid synthesis (n=24), linked, N-acetylglucosamine substituted (rxn10309_c0), EC 2.7.8.-
   24 UDP-N-acetylglucosamine + Stearoyllipoteichoic acid (n=24), linked, unsubstituted → 24 UDP + Stearoyllipoteichoic acid (n=24), linked, N-acetyl-D-glucosamine  (cytosol)

241. stearoyl-lipoteichoic acid synthesis (n=24), linked, glucose substituted (rxn10300_c0), EC 2.4.1.52
   24 UDP-glucose + Stearoyllipoteichoic acid (n=24), linked, unsubstituted → 24 UDP + Stearoyllipoteichoic acid (n=24), linked, glucose substituted  (cytosol)

242. diacylglycerol kinase (n-C18:0) (rxn08299_c0), EC 2.7.1.107
   ATP + 1,2-Diacyl-sn-glycerol dioctadecanoyl → ADP + 1,2-dioctadecanoyl-sn-glycerol 3-phosphate  (cytosol)

243. CDP-diacylglycerol synthetase (n-C18:0) (rxn08311_c0), EC 2.7.7.41
   1,2-dioctadecanoyl-sn-glycerol 3-phosphate + CTP → CDP-1,2-dioctadecanoylglycerol + PPi + H+  (cytosol)
   Genes: WP_270367507.1

244. Adenosine 3',5'-bisphosphate 3'-phosphohydrolase (rxn00137_c0), EC 3.1.3.7
   H2O + Adenosine 3-5-bisphosphate → Phosphate + AMP  (cytosol)

245. CDP-glycerol:poly(glycerophosphate) glycerophosphotransferase (rxn10192_c0), EC 2.7.8.12
   45 CDPglycerol + N-Acetyl-beta-D-mannosaminyl-1,4-N-acetyl-D- glucosaminyldiphosphoundecaprenol → 45 CMP + 45 H+ + Prenol-45n teichoic acid  (cytosol)

246. Poly(glycerol-phosphate) alpha-glucosyltransferase (rxn10193_c0), EC 2.4.1.52
   Prenol-45n teichoic acid + 45 UDP-glucose → 45 UDP + Prenol-45n teichoic acid-glucose substituted  (cytosol)

247. CYSTATHIONASE-RXN (rxn19346_c0)
   H2O + (2R)-2-azaniumyl-4-{[(2R)-2-azaniumyl-2-carboxylatoethyl]sulfanyl}butanoate → L-Cysteine + L-Homoserine  (cytosol)

248. uridine phosphorylase (rxn11285_c0)
   Phosphate + Deoxyuridine → Uracil + Ribose 1-phosphate  (cytosol)

249. 4-amino-2-methyl-5-phosphomethylpyrimidine synthetase (rxn10095_c0)
   H2O + AIR → 2 Formate + 4 H+ + 4-Amino-5-phosphomethyl-2-methylpyrimidine  (cytosol)

250. RXN-7678 (rxn30917_c0)
   NADP + Chlorophyll b → NADPH + O2 + 7(1)-Hydroxychlorophyll a  (cytosol)

251. biotin-carboxyl-carrier-protein:carbon-dioxide ligase (ADP-forming) (rxn06672_c0), EC 6.3.4.14
   H2CO3 + Holo-[carboxylase] + ATP → Carboxybiotin-carboxyl-carrier protein + ADP + Phosphate + H+  (cytosol)
   Genes: (WP_109216891.1 or WP_109215437.1) and WP_118701811.1 and (WP_109215436.1 or WP_109216889.1)

252. Acetyl-CoA:carbon-dioxide ligase (ADP-forming) (rxn06673_c0), EC 6.4.1.2
   Acetyl-CoA + Carboxybiotin-carboxyl-carrier protein → Malonyl-CoA + Holo-[carboxylase]  (cytosol)
   Genes: WP_270368416.1 and (WP_270368416.1 or WP_118703420.1)

253. NADH dehydrogenase (menaquinone-8 & 0 protons) (rxn08971_c0), EC 1.6.5.3
   Menaquinone 8 + NADH + H+ → Menaquinol 8 + NAD  (cytosol)
   Genes: WP_154315185.1

254. fumarate reductase (rxn08527_c0), EC 1.3.99.1
   Fumarate + Menaquinol 8 ⇌ Succinate + Menaquinone 8  (cytosol)
   Genes: WP_270362880.1 or WP_109214892.1 or WP_109216343.1 or WP_158582262.1 or WP_158582262.1

255. fumarate reductase (rxn08528_c0), EC 1.3.99.1
   Fumarate + 2-Demethylmenaquinol 8 ⇌ Succinate + 2-Demethylmenaquinone 8  (cytosol)
   Genes: WP_270362880.1 or WP_109214892.1 or WP_109216343.1 or WP_158582262.1 or WP_158582262.1

256. quinone reductase (rxn08976_c0), EC 1.6.5.2, 1.6.5.3
   2-Demethylmenaquinone 8 + NADH + H+ → 2-Demethylmenaquinol 8 + NAD  (cytosol)
   Genes: WP_154315185.1

257. Glycolate oxidase (rxn08657_c0)
   Glycolate + 2-Demethylmenaquinone 8 → Glyoxalate + 2-Demethylmenaquinol 8  (cytosol)
   Genes: WP_270366952.1

258. S-adenosylmethione:2-demethylmenaquinone methyltransferase (rxn10094_c0)
   S-Adenosyl-L-methionine + 2-Demethylmenaquinone 8 → S-Adenosyl-homocysteine + H+ + Menaquinone 8  (cytosol)

259. L-Lactate dehydrogenase (menaquinone) (rxn08793_c0), EC 1.1.2.3
   L-Lactate + Menaquinone 8 → Pyruvate + Menaquinol 8  (cytosol)
   Genes: WP_118702717.1

260. Glycolate oxidase (rxn08656_c0)
   Glycolate + Menaquinone 8 → Glyoxalate + Menaquinol 8  (cytosol)
   Genes: WP_270366952.1